# Cardiolipin Biosynthesis CL(14:0/20:0/i-20:0/i-22:0) (SMP0201643)

Organism: Homo sapiens
Category: Metabolic

## Description
Cardiolipin (CL) is an important component of the inner mitochondrial membrane where it constitutes about 20% of the total lipid composition. It is essential for the optimal function of numerous enzymes that are involved in mitochondrial energy metabolism (Wikipedia). Cardiolipin biosynthesis occurs mainly in the mitochondria, but there also exists an alternative synthesis route for CDP-diacylglycerol that takes place in the endoplasmic reticulum. This second route may supplement this pathway. All membrane-localized enzymes are coloured dark green in the image. First, dihydroxyacetone phosphate (or glycerone phosphate) from glycolysis is used by the cytosolic enzyme glycerol-3-phosphate dehydrogenase [NAD(+)] to synthesize sn-glycerol 3-phosphate. Second, the mitochondrial outer membrane enzyme glycerol-3-phosphate acyltransferase esterifies an acyl-group to the sn-1 position of sn-glycerol 3-phosphate to form 1-acyl-sn-glycerol 3-phosphate (lysophosphatidic acid or LPA). Third, the enzyme 1-acyl-sn-glycerol-3-phosphate acyltransferase converts LPA into phosphatidic acid (PA or 1,2-diacyl-sn-glycerol 3-phosphate) by esterifying an acyl-group to the sn-2 position of the glycerol backbone. PA is then transferred to the inner mitochondrial membrane to continue cardiolipin synthesis. Fourth, magnesium-dependent phosphatidate cytidylyltransferase catalyzes the conversion of PA into CDP-diacylglycerol. Fifth, CDP-diacylglycerol--glycerol-3-phosphate 3-phosphatidyltransferase synthesizes phosphatidylglycerophosphate (PGP). Sixth, phosphatidylglycerophosphatase and protein-tyrosine phosphatase dephosphorylates PGP to form phosphatidylglycerol (PG). Last, cardiolipin synthase catalyzes the synthesis of cardiolipin by transferring a phosphatidyl group from a second CDP-diacylglycerol to PG. It requires a divalent metal cation cofactor.

## Proteins
Glycerol-3-phosphate dehydrogenase [NAD(+)], cytoplasmic (GPD1, P21695); 1-Acyl-sn-glycerol-3-phosphate acyltransferase epsilon (AGPAT5, Q9NUQ2); Phosphatidate cytidylyltransferase 2 (CDS2, O95674); CDP-diacylglycerol--glycerol-3-phosphate 3-phosphatidyltransferase, mitochondrial (PGS1, Q32NB8); Phosphatidylglycerophosphatase and protein-tyrosine phosphatase 1 (PTPMT1, Q8WUK0); Cardiolipin synthase (CRLS1, Q9UJA2); Glycerol-3-phosphate acyltransferase

## Genes in the diagram
GPAM

## Metabolites
CDP-DG(14:0/20:0); CDP-DG(i-20:0/i-22:0); Coenzyme A; Cytidine monophosphate; Cytidine triphosphate; Dihydroxyacetone phosphate; Eicosanoyl-CoA; Glycerol 3-phosphate; Hydrogen Ion; LysoPA(14:0/0:0); NAD; NADH; PA(14:0/20:0); PG(16:0/16:0); PGP(14:0/20:0); Phosphate; Pyrophosphate; Tetradecanoyl-CoA ; Water

## Reactions among these elements
1. Dihydroxyacetone phosphate + NADH => Glycerol 3-phosphate + NAD; catalysed by Glycerol-3-phosphate dehydrogenase [NAD(+)], cytoplasmic (GPD1)
2. CDP-DG(14:0/20:0) + Glycerol 3-phosphate => PGP(14:0/20:0) + Cytidine monophosphate; catalysed by CDP-diacylglycerol--glycerol-3-phosphate 3-phosphatidyltransferase, mitochondrial
3. Tetradecanoyl-CoA  + Glycerol 3-phosphate => Coenzyme A + LysoPA(14:0/0:0); catalysed by Glycerol-3-phosphate acyltransferase (GPAM), glycerol-3-phosphate acyltransferase
4. LysoPA(14:0/0:0) + Eicosanoyl-CoA => Coenzyme A + PA(14:0/20:0); catalysed by 1-Acyl-sn-glycerol-3-phosphate acyltransferase epsilon

## References
PMID 16678169, PMID 21173190, PMID 22409430, PMID 18238778, PMID 16460752, PMID 24549054, PMID 7772607, PMID 14702039, PMID 17974005